A KEGG organism pathway
Organism: Mesorhizobium ciceri CC1192 (Prokaryotes > Bacteria > Alphaproteobacteria > Mesorhizobium)
Derived from the reference map by orthology, which does not show that the pathway is active here.

Interactions and regulation (reference wiring, genes placed by orthology)
- Key: -> activation, -| inhibition, => induced expression, =| repressed expression, --- binding, -+- dissociation, ..> indirect effect, -/- lost interaction, ... state change.
- A4R28_28385 [dnaA] => A4R28_28645 [gcrA]; A4R28_28550 [podJ]; A4R28_03265 [dnaB]
- A4R28_28550 [podJ] --- A4R28_02745 [pleC]/A4R28_07360 [pleC]
- A4R28_02745 [pleC]/A4R28_07360 [pleC] -> pleD (phosphorylation)
- A4R28_02745 [pleC]/A4R28_07360 [pleC] -| A4R28_06265 [divK] (dephosphorylation)
- A4R28_02745 [pleC]/A4R28_07360 [pleC] --- A4R28_02590 [divJ]
- A4R28_06265 [divK] -| A4R28_06625 [cckA]
- A4R28_06625 [cckA] -> A4R28_16320 [chpT] (phosphorylation)
- A4R28_16320 [chpT] -> A4R28_16330 [ctrA] (phosphorylation)
- A4R28_16320 [chpT] -| A4R28_17310 [cpdR] (phosphorylation)
- A4R28_16330 [ctrA] => A4R28_06265 [divK]; A4R28_11000 [ftsQ]; A4R28_01205 [ftsZ]/A4R28_10990 [ftsZ]; A4R28_10995 [ftsA]; A4R28_11025 [ftsW]; A4R28_11020 [murG]; A4R28_02055 [ccrM]; A4R28_18720 [flp] group (A4R28_18720 [flp], A4R28_19655 [flp], A4R28_28430 [flp], A4R28_29480 [flp]); pleD; A4R28_20270 [rcdA]
- A4R28_16330 [ctrA] =| A4R28_28550 [podJ]
- A4R28_02590 [divJ] -> A4R28_06265 [divK]; pleD (phosphorylation)
- A4R28_28645 [gcrA] => A4R28_16330 [ctrA]; A4R28_28550 [podJ]; A4R28_02745 [pleC]/A4R28_07360 [pleC]
- A4R28_28645 [gcrA] =| A4R28_03265 [dnaB]
- A4R28_04965 [lon] -| A4R28_02055 [ccrM]
- the complex of clpP/A4R28_06730 [clpP] + A4R28_04960 [clpX] -| A4R28_16330 [ctrA]
- the complex of clpP/A4R28_06730 [clpP] + A4R28_04960 [clpX] -| A4R28_17310 [cpdR]

Genes
- A4R28_04965: endopeptidase La [K01338; EC 3.4.21.53]
- clpP (A4R28_04955): ATP-dependent Clp protease proteolytic subunit [K01358; EC 3.4.21.92]
- A4R28_06730: ATP-dependent Clp protease proteolytic subunit [K01358; EC 3.4.21.92]
- A4R28_28385: chromosomal replication initiation protein DnaA [K02313]
- A4R28_03265: replicative DNA helicase [K02314; EC 5.6.2.3]
- pleD (A4R28_06270): diguanylate cyclase response regulator [K02488; EC 2.7.7.65]
- pleD (A4R28_32250): diguanylate cyclase response regulator [K02488; EC 2.7.7.65]
- A4R28_11020: UDP-N-acetylglucosamine--N-acetylmuramyl-(pentapeptide) pyrophosphoryl-undecaprenol N-acetylglucosamine transferase [K02563; EC 2.4.1.227]
- A4R28_18720: pilus assembly protein PilA [K02651]
- A4R28_19655: fimbrial protein [K02651]
- A4R28_28430: fimbrial protein [K02651]
- A4R28_29480: pilin [K02651]
- A4R28_01205: cell division protein FtsZ [K03531]
- A4R28_10990: cell division protein FtsZ [K03531]
- A4R28_04960: ATP-dependent Clp protease ATP-binding subunit ClpX [K03544]
- A4R28_11025: cell division protein FtsW [K03588; EC 2.4.99.28]
- A4R28_11000: cell division protein FtsQ [K03589]
- A4R28_10995: cell division protein FtsA [K03590]
- A4R28_02745: PAS domain-containing sensor histidine kinase [K07716; EC 2.7.13.3]
- A4R28_07360: two-component sensor histidine kinase [K07716; EC 2.7.13.3]
- A4R28_02590: PAS domain-containing sensor histidine kinase [K11357; EC 2.7.13.3]
- A4R28_06265: two-component system response regulator [K11443]
- A4R28_07145: RIP metalloprotease RseP [K11749; EC 3.4.24.-]
- A4R28_02055: modification methylase [K13581; EC 2.1.1.72]
- A4R28_28550: localization factor PodJL [K13582]
- A4R28_28645: GcrA cell cycle regulator [K13583]
- A4R28_16330: DNA-binding response regulator [K13584]
- A4R28_06625: hybrid sensor histidine kinase/response regulator [K13587; EC 2.7.13.3]
- A4R28_16320: histidine phosphotransferase [K13588]
- A4R28_17310: MFS transporter [K13589]
- A4R28_20270: regulator of CtrA degradation [K13592]

Name of this pathway: Cell cycle - Caulobacter - Mesorhizobium ciceri CC1192
KEGG pathway mcic04112
Class: Cellular Processes > Cell growth and death

Cell cycle progression of Caulobacter crescentus is implemented by an elaborate transcriptional regulatory network. During the life cycle, Caulobacter divides asymmetrically producing two distinct cell types with specialized development programs. The sessile stalked cell immediately initiates a new round of division cycle, whereas the motile swarmer cell remains in the G1 phase for a defined interval before differentiating into the stalked cell and entering into the S phase. The division process is centered around three master regulator proteins, DnaA, GcrA, and CtrA. DnaA and GcrA together drive the synthesis of proteins needed to complete DNA replication. CtrA controls the transcription of a diverse group of genes, which are required for essential morphological, metabolic, and cell cycle events.
